Path2Models BMID000000141002: Galactose metabolism
Organism: Mycoplasma hyorhinis (strain HUB-1)
6 reactions and 2 genes.
The model assigns no subsystems; reactions are grouped by the KEGG pathway of their KEGG reaction, so a group may be only a fragment of its pathway. Arrows are two-way because the pipeline did not curate directions.

- H(+) + alpha-D-glucose 6-phosphate(2-) + ADP <-> ATP + alpha-D-glucose in the intracellular. ATP:alpha-D-glucose 6-phosphotransferase (EC 2.7.1.1, 2.7.1.2), encoded by MHR_0166.
- H2O + alpha-D-glucose 6-phosphate(2-) <-> phosphate + alpha-D-glucose in the intracellular. alpha-D-Glucose 6-phosphate phosphohydrolase (EC 3.1.3.9), encoded by MHR_0166.
- H(+) + D-tagatose 1,6-bisphosphate + ADP <-> ATP + D-tagatofuranose 6-phosphate(2-) in the intracellular. ATP:D-tagatose-6-phosphate 1-phosphotransferase (EC 2.7.1.11, 2.7.1.144, 2.7.1.145, 2.7.1.56), encoded by MHR_0547.
- 2 H(+) + D-tagatose 1,6-bisphosphate + CDP <-> CTP(3-) + D-tagatofuranose 6-phosphate(2-) in the intracellular. CTP:D-Tagatose 6-phosphate 1-phosphotransferase (EC 2.7.1.11), encoded by MHR_0547.
- 2 H(+) + D-tagatose 1,6-bisphosphate + UDP <-> UTP (3-) + D-tagatofuranose 6-phosphate(2-) in the intracellular. UTP:D-Tagatose 6-phosphate 1-phosphotransferase (EC 2.7.1.11), encoded by MHR_0547.
- 2 H(+) + D-tagatose 1,6-bisphosphate + IDP <-> ITP(3-) + D-tagatofuranose 6-phosphate(2-) in the intracellular. ITP:D-Tagatose 6-phosphate 1-phosphotransferase (EC 2.7.1.11), encoded by MHR_0547.

Genes: MHR_0166, MHR_0547